One subsystem of Lactobacillus paracasei subsp. paracasei Lpp22 (Tjmoutinho/Lactobacillus), a genome-scale metabolic model of Lacticaseibacillus paracasei subsp. paracasei Lpp22: 6 reactions and 1 gene.
The model file names no subsystems; reactions are grouped by the subsystem or pathway that their identifiers have in BiGG, VMH, KEGG or MetaCyc, so a group may be only a fragment of its pathway.

- Acetyl-CoA + Hexanoyl-CoA ⇌ CoA + 3-Oxooctanoyl-CoA in the cytosol. Hexanoyl-CoA:acetyl-CoA C-acyltransferase (EC 2.3.1.16), encoded by 1256221_._3_._peg_._2212.
- Acetyl-CoA + Octanoyl-CoA ⇌ CoA + 3-Oxodecanoyl-CoA in the cytosol. Octanoyl-CoA:acetyl-CoA C-acyltransferase (EC 2.3.1.16), encoded by 1256221_._3_._peg_._2212.
- Acetyl-CoA + Myristoyl-CoA ⇌ CoA + 3-Oxopalmitoyl-CoA in the cytosol. myristoyl-CoA:acetylCoA C-myristoyltransferase (EC 2.3.1.155, 2.3.1.16), encoded by 1256221_._3_._peg_._2212.
- Acetyl-CoA + Decanoyl-CoA ⇌ CoA + 3-Oxododecanoyl-CoA in the cytosol. Decanoyl-CoA:acetyl-CoA C-acyltransferase (EC 2.3.1.16), encoded by 1256221_._3_._peg_._2212.
- Acetyl-CoA + Butyryl-CoA ⇌ CoA + 3-Oxohexanoyl-CoA in the cytosol. butanoyl-CoA:acetyl-CoA C-butanoyltransferase (EC 2.3.1.16, 2.3.1.9), encoded by 1256221_._3_._peg_._2212 or 1256221_._3_._peg_._2212.
- Acetyl-CoA + Lauroyl-CoA ⇌ CoA + 3-Oxotetradecanoyl-CoA in the cytosol. Lauroyl-CoA:acetyl-CoA C-acyltransferase (EC 2.3.1.16), encoded by 1256221_._3_._peg_._2212.

Subsystem: Fatty acid elongation